One subsystem of miBC2022_Adlercreutzia_murintestinalis_DSM112345-draft (thh32/MiMiC2), a genome-scale metabolic model of an organism or community that the file does not name: 4 reactions and 6 genes.

reaction | equation | compartment | EC | gene rule | PMID
Acetyl-CoA carbon-dioxide ligase | Acetyl-CoA + carboxybiotin → Malonyl-CoA + BIOT | cytosol | 2.1.3.15 | NODE_1_length_149582_cov_16.118143_59292_60053 and NODE_1_length_149582_cov_16.118143_58179_58976 and NODE_3_length_125687_cov_15.087445_96225_97586 | -
4-hydroxybutyrate:CoA ligase (AMP-forming) | ATP + CoA + 4-Hydroxybutanoate → H+ + AMP + PPi + 4-Hydroxybutyryl-CoA | cytosol | 6.2.1.40 | NODE_6_length_107690_cov_14.744919_23180_21567 or NODE_6_length_107690_cov_14.744919_28310_26523 | -
biotin-carboxyl-carrier-protein:carbon-dioxide ligase (ADP-forming) | ATP + H2CO3 + Holo-[carboxylase] → H+ + ADP + Phosphate + Carboxybiotin-carboxyl-carrier protein | cytosol | 6.3.4.14 | NODE_3_length_125687_cov_15.087445_96237_97577 | -
Acetyl-CoA:carbon-dioxide ligase (ADP-forming) | Acetyl-CoA + Carboxybiotin-carboxyl-carrier protein → Malonyl-CoA + Holo-[carboxylase] | cytosol | 2.1.3.15 | NODE_1_length_149582_cov_16.118143_59292_60053 and NODE_1_length_149582_cov_16.118143_58179_58976 and NODE_3_length_125687_cov_15.087445_96225_97586 | -

Genes: NODE_1_length_149582_cov_16.118143_59292_60053, NODE_1_length_149582_cov_16.118143_58179_58976, NODE_3_length_125687_cov_15.087445_96225_97586, NODE_3_length_125687_cov_15.087445_96237_97577, NODE_6_length_107690_cov_14.744919_23180_21567, NODE_6_length_107690_cov_14.744919_28310_26523

Subsystem: 3-hydroxypropanoate/4-hydroxybutanate cycle